One subsystem of KBase model GCF_000015645.1, a genome-scale metabolic model of Prochlorococcus marinus str. AS9601: 3 reactions and 1 gene.
The model file names no subsystems; reactions are grouped by the subsystem or pathway that their identifiers have in BiGG, VMH, KEGG or MetaCyc, so a group may be only a fragment of its pathway.

- PPi + Propionyladenylate → ATP + Propionate in the cytosol. ATP:propanoate adenylyltransferase (EC 6.2.1.1, 6.2.1.17), encoded by A9601_RS12405. KEGG R01354.
- ATP + CoA + Propionate ⇌ ADP + Phosphate + Propionyl-CoA in the cytosol. Propanoate:CoA ligase (ADP-forming) (EC 6.2.1.13), encoded by A9601_RS12405. KEGG R00920.
- CoA + Propionyladenylate → AMP + H+ + Propionyl-CoA in the cytosol. Propionyladenylate:CoA propionyltransferase (EC 6.2.1.1, 6.2.1.17), encoded by A9601_RS12405. KEGG R00926.

Subsystem: Propanoate metabolism